Pathway: Ribosome - Gordonia sp. X0973
KEGG pathway goo03010
Organism: Gordonia sp. X0973 (Prokaryotes > Bacteria > Actinomycetota > Gordonia)
Projected from a reference pathway through KEGG orthologs, so not all of it need apply to this organism.
Only part of this genome's gene assignments is listed here.
Class: Genetic Information Processing > Translation

[Genes]
HUN08_06360: 16S ribosomal RNA [K01977]
HUN08_08055: 16S ribosomal RNA [K01977]
HUN08_06365: 23S ribosomal RNA [K01980]
HUN08_08060: 23S ribosomal RNA [K01980]
rrf (HUN08_06370): (GenBank) 5S ribosomal RNA [K01985]
rrf (HUN08_08065): (GenBank) 5S ribosomal RNA [K01985]
rplA (HUN08_15025): (GenBank) 50S ribosomal protein L1 [K02863]
rplJ (HUN08_14945): (GenBank) 50S ribosomal protein L10 [K02864]
rplK (HUN08_15030): (GenBank) 50S ribosomal protein L11 [K02867]
rplM (HUN08_05220): (GenBank) 50S ribosomal protein L13 [K02871]
rplN (HUN08_14035): (GenBank) 50S ribosomal protein L14 [K02874]
rplO (HUN08_13925): (GenBank) 50S ribosomal protein L15 [K02876]
rplP (HUN08_14120): (GenBank) 50S ribosomal protein L16 [K02878]
rplQ (HUN08_13810): (GenBank) 50S ribosomal protein L17 [K02879]
rplR (HUN08_13940): (GenBank) 50S ribosomal protein L18 [K02881]
rplS (HUN08_07370): (GenBank) 50S ribosomal protein L19 [K02884]
rplB (HUN08_14140): (GenBank) 50S ribosomal protein L2 [K02886]
rplT (HUN08_07960): (GenBank) 50S ribosomal protein L20 [K02887]
rplU (HUN08_07225): (GenBank) 50S ribosomal protein L21 [K02888]
rplV (HUN08_14130): (GenBank) 50S ribosomal protein L22 [K02890]
rplW (HUN08_14145): (GenBank) 50S ribosomal protein L23 [K02892]
rplX (HUN08_14030): (GenBank) 50S ribosomal protein L24 [K02895]
HUN08_04390: 50S ribosomal protein L25\/general stress protein Ctc [K02897]
rpmA (HUN08_07230): (GenBank) 50S ribosomal protein L27 [K02899]
rpmB (HUN08_01030): (GenBank) 50S ribosomal protein L28 [K02902]
HUN08_11625: 50S ribosomal protein L28 [K02902]
HUN08_14115: 50S ribosomal protein L29 [K02904]
HUN08_14155: 50S ribosomal protein L3 [K02906]
rpmD (HUN08_13930): (GenBank) 50S ribosomal protein L30 [K02907]
HUN08_01020: type B 50S ribosomal protein L31 [K02909]
rpmE (HUN08_06270): (GenBank) 50S ribosomal protein L31 [K02909]
rpmF (HUN08_03965): (GenBank) 50S ribosomal protein L32 [K02911]
rpmG (HUN08_01035): (GenBank) 50S ribosomal protein L33 [K02913]
rpmG (HUN08_15055): (GenBank) 50S ribosomal protein L33 [K02913]
rpmH (HUN08_18275): (GenBank) 50S ribosomal protein L34 [K02914]
rpmI (HUN08_07955): (GenBank) 50S ribosomal protein L35 [K02916]
rpmJ (HUN08_04885): (GenBank) 50S ribosomal protein L36 [K02919]
rpmJ (HUN08_13835): (GenBank) 50S ribosomal protein L36 [K02919]
rplD (HUN08_14150): (GenBank) 50S ribosomal protein L4 [K02926]
rplE (HUN08_14025): (GenBank) 50S ribosomal protein L5 [K02931]
rplF (HUN08_13945): (GenBank) 50S ribosomal protein L6 [K02933]
rplL (HUN08_14940): (GenBank) 50S ribosomal protein L7\/L12 [K02935]
rplI (HUN08_16970): (GenBank) 50S ribosomal protein L9 [K02939]
rpsA (HUN08_07870): (GenBank) 30S ribosomal protein S1 [K02945]
rpsJ (HUN08_14160): (GenBank) 30S ribosomal protein S10 [K02946]
rpsK (HUN08_13825): (GenBank) 30S ribosomal protein S11 [K02948]
HUN08_14370: 30S ribosomal protein S12 [K02950]
rpsM (HUN08_13830): (GenBank) 30S ribosomal protein S13 [K02952]
rpsN (HUN08_01040): (GenBank) 30S ribosomal protein S14 [K02954]
HUN08_14020: type Z 30S ribosomal protein S14 [K02954]
rpsO (HUN08_10205): (GenBank) 30S ribosomal protein S15 [K02956]
rpsP (HUN08_07350): (GenBank) 30S ribosomal protein S16 [K02959]
rpsQ (HUN08_14110): (GenBank) 30S ribosomal protein S17 [K02961]
HUN08_01045: 30S ribosomal protein S18 [K02963]
HUN08_16965: 30S ribosomal protein S18 [K02963]
rpsS (HUN08_14135): (GenBank) 30S ribosomal protein S19 [K02965]
rpsB (HUN08_07455): (GenBank) 30S ribosomal protein S2 [K02967]
rpsT (HUN08_11515): (GenBank) 30S ribosomal protein S20 [K02968]
rpsC (HUN08_14125): (GenBank) 30S ribosomal protein S3 [K02982]
rpsD (HUN08_13820): (GenBank) 30S ribosomal protein S4 [K02986]
rpsE (HUN08_13935): (GenBank) 30S ribosomal protein S5 [K02988]
rpsF (HUN08_16955): (GenBank) 30S ribosomal protein S6 [K02990]
rpsG (HUN08_14365): (GenBank) 30S ribosomal protein S7 [K02992]
rpsH (HUN08_13950): (GenBank) 30S ribosomal protein S8 [K02994]
rpsI (HUN08_05225): (GenBank) 30S ribosomal protein S9 [K02996]
